LF_bin_27_pep (JianfengLiu1/Biohydrogen_GEMs_iMeta): ATP-driven transport
Organism: an organism or community that the file does not name
13 reactions and 14 genes.
The model file names no subsystems; reactions are grouped by the subsystem or pathway that their identifiers have in BiGG, VMH, KEGG or MetaCyc, so a group may be only a fragment of its pathway.

reaction | equation | compartment | EC | gene rule | PMID
L-arginine transport via ABC system | L-Arginine [extracellular space] + ATP [cytosol] + H2O [cytosol] -> ADP [cytosol] + L-Arginine [cytosol] + H+ [cytosol] + Phosphate [cytosol] | several | 3.6.3.21 | LF_bin_27_GM000605 or LF_bin_27_GM000606 or (LF_bin_27_GM000558 and LF_bin_27_GM000604 and LF_bin_27_GM000606) | -
L-asparagine transport via ABC system | L-Asparagine [extracellular space] + ATP [cytosol] + H2O [cytosol] -> ADP [cytosol] + L-Asparagine [cytosol] + H+ [cytosol] + Phosphate [cytosol] | several | - | LF_bin_27_GM000605 or LF_bin_27_GM000606 | -
Glycine transport via ABC system | ATP [cytosol] + Glycine [extracellular space] + H2O [cytosol] -> ADP [cytosol] + Glycine [cytosol] + H+ [cytosol] + Phosphate [cytosol] | several | - | LF_bin_27_GM000605 or LF_bin_27_GM000606 | -
L-lysine transport via ABC system | ATP [cytosol] + H2O [cytosol] + L-Lysine [extracellular space] -> ADP [cytosol] + H+ [cytosol] + L-Lysine [cytosol] + Phosphate [cytosol] | several | 3.6.3.21 | LF_bin_27_GM000605 or LF_bin_27_GM000606 | -
NAabc | ATP [cytosol] + H2O [cytosol] + Sodium [extracellular space] -> ADP [cytosol] + H+ [cytosol] + Sodium [cytosol] + Phosphate [cytosol] | several | - | LF_bin_27_GM001572 or LF_bin_27_GM001573 | -
NO3abc | ATP [cytosol] + H2O [cytosol] + Nitrate [extracellular space] -> ADP [cytosol] + H+ [cytosol] + Nitrate [cytosol] + Phosphate [cytosol] | several | - | LF_bin_27_GM001521 | -
PHEabc | ATP [cytosol] + H2O [cytosol] + L-Phenylalanine [extracellular space] -> ADP [cytosol] + H+ [cytosol] + L-Phenylalanine [cytosol] + Phosphate [cytosol] | several | - | LF_bin_27_GM000605 or LF_bin_27_GM000606 | -
Raffinose transport via ABC system (import) | ATP [cytosol] + H2O [cytosol] + Raffinose [extracellular space] -> ADP [cytosol] + H+ [cytosol] + Phosphate [cytosol] + Raffinose [cytosol] | several | - | LF_bin_27_GM001135 and LF_bin_27_GM001843 | -
L-serine transport via ABC system | ATP [cytosol] + H2O [cytosol] + L-Serine [extracellular space] -> ADP [cytosol] + H+ [cytosol] + Phosphate [cytosol] + L-Serine [cytosol] | several | - | LF_bin_27_GM000605 or LF_bin_27_GM000606 | -
TAGabc | ATP [cytosol] + H2O [cytosol] + D-Tagaturonate [extracellular space] -> ADP [cytosol] + 2 H+ [cytosol] + Phosphate [cytosol] + D-Tagaturonate [cytosol] | several | - | - | -
L-threonine transport via ABC system | ATP [cytosol] + H2O [cytosol] + L-Threonine [extracellular space] -> ADP [cytosol] + H+ [cytosol] + Phosphate [cytosol] + L-Threonine [cytosol] | several | - | LF_bin_27_GM000605 or LF_bin_27_GM000606 or (LF_bin_27_GM001391 and LF_bin_27_GM001392 and LF_bin_27_GM001393 and LF_bin_27_GM001394 and LF_bin_27_GM001395) | -
TRPabc | ATP [cytosol] + H2O [cytosol] + L-Tryptophan [extracellular space] -> ADP [cytosol] + H+ [cytosol] + Phosphate [cytosol] + L-Tryptophan [cytosol] | several | - | LF_bin_27_GM000605 or LF_bin_27_GM000606 | -
TYRabc | ATP [cytosol] + H2O [cytosol] + L-Tyrosine [extracellular space] -> ADP [cytosol] + H+ [cytosol] + Phosphate [cytosol] + L-Tyrosine [cytosol] | several | - | LF_bin_27_GM000605 or LF_bin_27_GM000606 | -

Genes: LF_bin_27_GM000605, LF_bin_27_GM000606, LF_bin_27_GM000558, LF_bin_27_GM000604, LF_bin_27_GM001572, LF_bin_27_GM001573, LF_bin_27_GM001521, LF_bin_27_GM001135, LF_bin_27_GM001843, LF_bin_27_GM001391, LF_bin_27_GM001392, LF_bin_27_GM001393, LF_bin_27_GM001394, LF_bin_27_GM001395